ROS detoxification in Escherichia coli DEC5A
Subsystem of AGORA2 Escherichia coli DEC5A, a genome-scale metabolic model of Escherichia coli DEC5A, version 2.01. It holds 3 reactions and 10 genes.

reaction | equation | compartment | EC | gene rule | PMID
Superoxide Dismutase | 2 H+ + 2 superoxide -> Hydrogen peroxide + O2 | cytosol | 1.15.1.1 | ECDEC5A_RS03265 or (ECDEC5A_RS15235 or WP_000007283.1) or (ECDEC5A_RS15730 or ECDEC5A_RS15275) or WP_001297064.1 or WP_001296937.1 | -
hydrogen peroxide reductase (thioredoxin) | Hydrogen peroxide + Reduced thioredoxin -> 2 H2O + Oxidized thioredoxin | cytosol | 1.11.1.7 | ECDEC5A_RS03900 | -
Hydrogen-Peroxide:Hydrogen-Peroxide Oxidoreductase Ec:1.11.1.6 | 2 Hydrogen peroxide -> 2 H2O + O2 | cytosol | 1.11.1.6 | (ECDEC5A_RS14855 or ECDEC5A_RS03055) or (ECDEC5A_RS14855 or ECDEC5A_RS03055) | -

Genes: ECDEC5A_RS03265, ECDEC5A_RS15235, WP_000007283.1, ECDEC5A_RS15730, ECDEC5A_RS15275, WP_001297064.1, WP_001296937.1, ECDEC5A_RS03900, ECDEC5A_RS14855, ECDEC5A_RS03055